AGORA2 Streptococcus agalactiae BSU133: Galactose metabolism
Organism: Streptococcus agalactiae BSU133
8 reactions and 14 genes.

1. 2-dehydro-3-deoxy-6-phosphogalactonate aldolase, EC 4.1.2.21
   2-Dehydro-3-deoxy-D-galactonate 6-phosphate ⇌ Glyceraldehyde 3-phosphate + Pyruvate  (cytosol)
   Genes: WP_000358074.1 or SAG0103_RS117110

2. Tagatose-bisphosphate aldolase, EC 4.1.2.40
   D-Tagatose 1,6-biphosphate ⇌ Dihydroxyacetone phosphate + Glyceraldehyde 3-phosphate  (cytosol)
   Genes: SAG0103_RS117825

3. galactose-6-phosphate isomerase, EC 5.3.1.26
   6-Phospho-D-galactose ⇌ D-Tagatose 6-phosphate  (cytosol)
   Genes: SAG0103_RS117840 or SAG0103_RS117835

4. Galactokinase, EC 2.7.1.6
   ATP + D-Galactose → ADP + D-galactopyranose 1-phosphate + H+  (cytosol)
   Genes: WP_000136464.1 or SAG0103_RS114380

5. Galactose-1-Phosphate Uridylyltransferase, EC 2.7.7.10, 2.7.7.64
   D-galactopyranose 1-phosphate + H+ + UTP ⇌ Diphosphate + UDP-D-galactose(2-)  (cytosol)
   Genes: SAG0103_RS117270 or SAG0103_RS114375 or WP_000978441.1

6. UDPglucose 4-Epimerase, EC 5.1.3.2
   UDPglucose ⇌ UDP-D-galactose(2-)  (cytosol)
   Genes: SAG0103_RS117800 or SAG0103_RS114370

7. UDPglucose-Hexose-1-Phosphate Uridylyltransferase, EC 2.7.7.12
   D-galactopyranose 1-phosphate + UDPglucose ⇌ D-Glucose 1-phosphate + UDP-D-galactose(2-)  (cytosol)

8. UTP-Glucose-1-Phosphate Uridylyltransferase, EC 2.7.7.9
   D-Glucose 1-phosphate + H+ + UTP ⇌ Diphosphate + UDPglucose  (cytosol)
   Genes: SAG0103_RS119810 or galU [WP_000868271.1]